A KEGG organism pathway
Organism: Thermococcus radiotolerans (Prokaryotes > Archaea > Methanobacteriota > Thermococcus)
Derived from the reference map by orthology, which does not show that the pathway is active here.

Reactions
- 2-Hydroxymuconate <=> gamma-Oxalocrotonate (R03966, EC 5.3.2.6). Catalysed by 4-oxalocrotonate tautomerase: A3L10_04815.
- 2-Hydroxy-5-methyl-cis,cis-muconate <=> 2-Oxo-5-methyl-cis-muconate (R05389, EC 5.3.2.6). Catalysed by 4-oxalocrotonate tautomerase: A3L10_04815.
- Phenol => 4-Hydroxybenzoate. 4-Hydroxybenzoate <=> Phenol + CO2 (R01238, EC 4.1.1.61). Catalysed by flavin prenyltransferase: A3L10_02515.

The pathway described above: Degradation of aromatic compounds - Thermococcus radiotolerans
KEGG pathway trl01220
Class: Pathway map
